One subsystem of KBase model GCF_000217795.1, a genome-scale metabolic model of Thermodesulfatator indicus DSM 15286: 5 reactions and 5 genes.
The model file names no subsystems; reactions are grouped by the subsystem or pathway that their identifiers have in BiGG, VMH, KEGG or MetaCyc, so a group may be only a fragment of its pathway.

1. sedoheptulose-7-phosphate:D-glyceraldehyde-3-phosphate glyceronetransferase, EC 2.2.1.2
   Glyceraldehyde3-phosphate + Sedoheptulose7-phosphate <-> D-fructose-6-phosphate + D-Erythrose4-phosphate  (cytosol)
   Genes: THEIN_RS02795
   KEGG R08575

2. Sedoheptulose-7-phosphate:D-glyceraldehyde-3-phosphate glycolaldehyde transferase, EC 2.2.1.1
   Glyceraldehyde3-phosphate + Sedoheptulose7-phosphate <-> ribose-5-phosphate + D-Xylulose5-phosphate  (cytosol)
   Genes: THEIN_RS02415
   KEGG R01641

3. D-ribose-5-phosphate aldose-ketose-isomerase, EC 5.3.1.6
   ribose-5-phosphate <-> D-Ribulose5-phosphate  (cytosol)
   Genes: THEIN_RS01920
   KEGG R01056

4. D-Ribulose-5-phosphate 3-epimerase, EC 5.1.3.1
   D-Ribulose5-phosphate <-> D-Xylulose5-phosphate  (cytosol)
   Genes: THEIN_RS01605
   KEGG R01529

5. ATP:D-ribose-5-phosphate diphosphotransferase, EC 2.7.6.1
   ATP + ribose-5-phosphate <-> AMP + H+ + PRPP  (cytosol)
   Genes: THEIN_RS07795
   KEGG R01049

Genes: THEIN_RS01920, THEIN_RS01605, THEIN_RS02795, THEIN_RS07795, THEIN_RS02415

Subsystem: Pentose phosphate pathway